A KEGG organism pathway
Organism: Agrobacterium tumefaciens S33 (Prokaryotes > Bacteria > Alphaproteobacteria > Agrobacterium)
Derived from the reference map by orthology, which does not show that the pathway is active here.

Reaction sequence 1:
1. Propanoyl-CoA => (S)-Methylmalonyl-CoA. ATP + Propanoyl-CoA + HCO3- <=> ADP + Orthophosphate + (S)-Methylmalonyl-CoA (R01859, EC 6.4.1.3). Catalysed by propionyl-CoA carboxylase alpha subunit: AWN88_08560; propionyl-CoA carboxylase beta subunit: AWN88_08540; acetyl-CoA/propionyl-CoA/long-chain acyl-CoA carboxylase, biotin carboxylase, biotin carboxyl carrier protein: AWN88_06580.
2. (S)-Methylmalonyl-CoA <=> (R)-Methylmalonyl-CoA. (R)-Methylmalonyl-CoA <=> (S)-Methylmalonyl-CoA (R02765, EC 5.1.99.1). Catalysed by methylmalonyl-CoA/ethylmalonyl-CoA epimerase: AWN88_08570.
3. (R)-Methylmalonyl-CoA <=> Succinyl-CoA (R00833, EC 5.4.99.2). Catalysed by methylmalonyl-CoA mutase: AWN88_08565.

Reaction sequence 2 (genes listed for only part of it):
1. L-Leucine <=> 4-Methyl-2-oxopentanoate. L-Leucine + 2-Oxoglutarate <=> 4-Methyl-2-oxopentanoate + L-Glutamate (R01090, EC 2.6.1.42). Catalysed by branched-chain amino acid aminotransferase: AWN88_23975, AWN88_00735.
2. 4-Methyl-2-oxopentanoate + Enzyme N6-(lipoyl)lysine => [Dihydrolipoyllysine-residue (2-methylpropanoyl)transferase] S-(3-methylbutanoyl)dihydrolipoyllysine. 4-Methyl-2-oxopentanoate + Thiamin diphosphate <=> 3-Methyl-1-hydroxybutyl-ThPP + CO2 (R07601, EC 1.2.4.4). Catalysed by 2-oxoisovalerate dehydrogenase E1 component subunit alpha: AWN88_09015; 2-oxoisovalerate dehydrogenase E1 component subunit beta: AWN88_09020. Then: 3-Methyl-1-hydroxybutyl-ThPP + Enzyme N6-(lipoyl)lysine <=> [Dihydrolipoyllysine-residue (2-methylpropanoyl)transferase] S-(3-methylbutanoyl)dihydrolipoyllysine + Thiamin diphosphate (R07602, EC 1.2.4.4). Catalysed by 2-oxoisovalerate dehydrogenase E1 component subunit alpha: AWN88_09015; 2-oxoisovalerate dehydrogenase E1 component subunit beta: AWN88_09020.
3. [Dihydrolipoyllysine-residue (2-methylpropanoyl)transferase] S-(3-methylbutanoyl)dihydrolipoyllysine => 3-Methylbutanoyl-CoA + Enzyme N6-(dihydrolipoyl)lysine. 3-Methylbutanoyl-CoA + Enzyme N6-(dihydrolipoyl)lysine <=> CoA + [Dihydrolipoyllysine-residue (2-methylpropanoyl)transferase] S-(3-methylbutanoyl)dihydrolipoyllysine (R04097, EC 2.3.1.168). Catalysed by 2-oxoisovalerate dehydrogenase E2 component (dihydrolipoyl transacylase): AWN88_09025.
4. Enzyme N6-(dihydrolipoyl)lysine => Enzyme N6-(lipoyl)lysine. Enzyme N6-(dihydrolipoyl)lysine + NAD+ <=> Enzyme N6-(lipoyl)lysine + NADH + H+ (R07618, EC 1.8.1.4). Catalysed by dihydrolipoyl dehydrogenase: AWN88_18040, AWN88_12320.
5. From the product of step 3: 3-Methylbutanoyl-CoA => 3-Methylcrotonyl-CoA. 3-Methylbutanoyl-CoA + FAD <=> 3-Methylcrotonyl-CoA + FADH2 (R04095, EC 1.3.8.4, 1.3.8.7). Catalysed by acyl-CoA dehydrogenase: AWN88_17750, AWN88_00515; isovaleryl-CoA dehydrogenase: AWN88_09000.
6. 3-Methylcrotonyl-CoA => 3-Methylglutaconyl-CoA. ATP + 3-Methylcrotonyl-CoA + HCO3- <=> ADP + Orthophosphate + 3-Methylglutaconyl-CoA (R04138, EC 6.4.1.4). Catalysed by 3-methylcrotonyl-CoA carboxylase alpha subunit: AWN88_08990; 3-methylcrotonyl-CoA carboxylase beta subunit: AWN88_08995.
7. 3-Methylglutaconyl-CoA <=> (S)-3-Hydroxy-3-methylglutaryl-CoA. Reaction R02085. No gene is listed for this step.
8. (S)-3-Hydroxy-3-methylglutaryl-CoA => Acetoacetate. (S)-3-Hydroxy-3-methylglutaryl-CoA <=> Acetyl-CoA + Acetoacetate (R01360, EC 4.1.3.4). Catalysed by hydroxymethylglutaryl-CoA lyase: AWN88_08985.

Further reactions:
* 3-Methyl-2-oxobutanoic acid + Thiamin diphosphate => 2-Methyl-1-hydroxypropyl-ThPP. 3-Methyl-2-oxobutanoic acid + Thiamin diphosphate <=> 2-Methyl-1-hydroxypropyl-ThPP + CO2 (R07599, EC 1.2.4.4). Catalysed by 2-oxoisovalerate dehydrogenase E1 component subunit alpha: AWN88_09015; 2-oxoisovalerate dehydrogenase E1 component subunit beta: AWN88_09020.
* 2-Methyl-1-hydroxypropyl-ThPP + Enzyme N6-(lipoyl)lysine <=> [Dihydrolipoyllysine-residue (2-methylpropanoyl)transferase] S-(2-methylpropanoyl)dihydrolipoyllysine + Thiamin diphosphate (R07600, EC 1.2.4.4). Catalysed by 2-oxoisovalerate dehydrogenase E1 component subunit alpha: AWN88_09015; 2-oxoisovalerate dehydrogenase E1 component subunit beta: AWN88_09020.
* (S)-3-Methyl-2-oxopentanoic acid + Thiamin diphosphate => 2-Methyl-1-hydroxybutyl-ThPP. (S)-3-Methyl-2-oxopentanoic acid + Thiamin diphosphate <=> 2-Methyl-1-hydroxybutyl-ThPP + CO2 (R07603, EC 1.2.4.4). Catalysed by 2-oxoisovalerate dehydrogenase E1 component subunit alpha: AWN88_09015; 2-oxoisovalerate dehydrogenase E1 component subunit beta: AWN88_09020.
* Enzyme N6-(lipoyl)lysine + 2-Methyl-1-hydroxybutyl-ThPP => [Dihydrolipoyllysine-residue (2-methylpropanoyl)transferase] S-(2-methylbutanoyl)dihydrolipoyllysine + Thiamin diphosphate. 2-Methyl-1-hydroxybutyl-ThPP + Enzyme N6-(lipoyl)lysine <=> [Dihydrolipoyllysine-residue (2-methylpropanoyl)transferase] S-(2-methylbutanoyl)dihydrolipoyllysine + Thiamin diphosphate (R07604, EC 1.2.4.4). Catalysed by 2-oxoisovalerate dehydrogenase E1 component subunit alpha: AWN88_09015; 2-oxoisovalerate dehydrogenase E1 component subunit beta: AWN88_09020.
* [Dihydrolipoyllysine-residue (2-methylpropanoyl)transferase] S-(2-methylbutanoyl)dihydrolipoyllysine => (S)-2-Methylbutanoyl-CoA + Enzyme N6-(dihydrolipoyl)lysine. (S)-2-Methylbutanoyl-CoA + Enzyme N6-(dihydrolipoyl)lysine <=> CoA + [Dihydrolipoyllysine-residue (2-methylpropanoyl)transferase] S-(2-methylbutanoyl)dihydrolipoyllysine (R03174, EC 2.3.1.168). Catalysed by 2-oxoisovalerate dehydrogenase E2 component (dihydrolipoyl transacylase): AWN88_09025.
* (S)-2-Methylbutanoyl-CoA => 2-Methylbut-2-enoyl-CoA. (S)-2-Methylbutanoyl-CoA + Acceptor <=> 2-Methylbut-2-enoyl-CoA + Reduced acceptor (R03172, EC 1.3.8.1, 1.3.8.7). Catalysed by butyryl-CoA dehydrogenase: AWN88_09010; acyl-CoA dehydrogenase: AWN88_17750, AWN88_00515.
* 2-Methylbut-2-enoyl-CoA => (2S,3S)-3-Hydroxy-2-methylbutanoyl-CoA. (2S,3S)-3-Hydroxy-2-methylbutanoyl-CoA <=> 2-Methylbut-2-enoyl-CoA + H2O (R04204, EC 4.2.1.17). Catalysed by enoyl-CoA hydratase: AWN88_21160; 3-hydroxyacyl-CoA dehydrogenase / enoyl-CoA hydratase / 3-hydroxybutyryl-CoA epimerase: AWN88_21880.
* (2S,3S)-3-Hydroxy-2-methylbutanoyl-CoA <=> 2-Methylacetoacetyl-CoA. (2S,3S)-3-Hydroxy-2-methylbutanoyl-CoA + NAD+ <=> 2-Methylacetoacetyl-CoA + NADH + H+ (R04203, EC 1.1.1.35). Catalysed by 3-hydroxyacyl-CoA dehydrogenase / enoyl-CoA hydratase / 3-hydroxybutyryl-CoA epimerase: AWN88_21880.
* Acetyl-CoA <=> Acetoacetyl-CoA. 2 Acetyl-CoA <=> CoA + Acetoacetyl-CoA (R00238, EC 2.3.1.9). Catalysed by acetyl-CoA C-acetyltransferase: AWN88_17545, AWN88_21875, AWN88_18700.
* [Dihydrolipoyllysine-residue (2-methylpropanoyl)transferase] S-(2-methylpropanoyl)dihydrolipoyllysine => 2-Methylpropanoyl-CoA + Enzyme N6-(dihydrolipoyl)lysine. 2-Methylpropanoyl-CoA + Enzyme N6-(dihydrolipoyl)lysine <=> CoA + [Dihydrolipoyllysine-residue (2-methylpropanoyl)transferase] S-(2-methylpropanoyl)dihydrolipoyllysine (R02662, EC 2.3.1.168). Catalysed by 2-oxoisovalerate dehydrogenase E2 component (dihydrolipoyl transacylase): AWN88_09025.
* 2-Methylpropanoyl-CoA => 2-Methylprop-2-enoyl-CoA. 2-Methylpropanoyl-CoA + Acceptor <=> 2-Methylprop-2-enoyl-CoA + Reduced acceptor (R02661, EC 1.3.8.1, 1.3.8.7). Catalysed by butyryl-CoA dehydrogenase: AWN88_09010; acyl-CoA dehydrogenase: AWN88_17750, AWN88_00515.
* 2-Methylprop-2-enoyl-CoA => (S)-3-Hydroxyisobutyryl-CoA. 2-Methylprop-2-enoyl-CoA + H2O <=> (S)-3-Hydroxyisobutyryl-CoA (R04224, EC 4.2.1.17). Catalysed by enoyl-CoA hydratase: AWN88_21160; 3-hydroxyacyl-CoA dehydrogenase / enoyl-CoA hydratase / 3-hydroxybutyryl-CoA epimerase: AWN88_21880.
* (S)-3-Hydroxyisobutyrate <=> (S)-Methylmalonate semialdehyde. (S)-3-Hydroxyisobutyrate + NAD+ <=> (S)-Methylmalonate semialdehyde + NADH + H+ (R05066, EC 1.1.1.31). Catalysed by 3-hydroxyisobutyrate dehydrogenase: AWN88_05205, AWN88_00410, AWN88_00560.
* (S)-Methylmalonate semialdehyde => Methylmalonate. (S)-Methylmalonate semialdehyde + NAD+ + H2O <=> Methylmalonate + NADH + H+ (R03869, EC 1.2.1.3). Catalysed by aldehyde dehydrogenase (NAD+): AWN88_01740, AWN88_04025.
* 3-Methylcrotonyl-CoA <=> 3-Hydroxyisovaleryl-CoA. 3-Hydroxyisovaleryl-CoA <=> 3-Methylcrotonyl-CoA + H2O (R04137, EC 4.2.1.17). Catalysed by enoyl-CoA hydratase: AWN88_21160; 3-hydroxyacyl-CoA dehydrogenase / enoyl-CoA hydratase / 3-hydroxybutyryl-CoA epimerase: AWN88_21880.
* Acetoacetate => Acetoacetyl-CoA. ATP + Acetoacetate + CoA <=> AMP + Diphosphate + Acetoacetyl-CoA (R01357, EC 6.2.1.16). Catalysed by acetoacetyl-CoA synthetase: AWN88_05200.
* L-Valine <=> 3-Methyl-2-oxobutanoic acid. L-Valine + 2-Oxoglutarate <=> 3-Methyl-2-oxobutanoic acid + L-Glutamate (R01214, EC 2.6.1.42). Catalysed by branched-chain amino acid aminotransferase: AWN88_23975, AWN88_00735.
* 2-Methyl-3-oxopropanoate => Propanoyl-CoA. 2-Methyl-3-oxopropanoate + CoA + NAD+ <=> Propanoyl-CoA + CO2 + NADH + H+ (R00922, EC 1.2.1.27). Catalysed by malonate-semialdehyde dehydrogenase (acetylating) / methylmalonate-semialdehyde dehydrogenase: AWN88_20605.
* L-Isoleucine <=> (S)-3-Methyl-2-oxopentanoic acid. L-Isoleucine + 2-Oxoglutarate <=> (S)-3-Methyl-2-oxopentanoic acid + L-Glutamate (R02199, EC 2.6.1.42). Catalysed by branched-chain amino acid aminotransferase: AWN88_23975, AWN88_00735.
* L-3-Aminoisobutanoate <=> (S)-Methylmalonate semialdehyde. L-Alanine + (S)-Methylmalonate semialdehyde <=> Pyruvate + L-3-Aminoisobutanoate (R04187, EC 2.6.1.18). Catalysed by beta-alanine--pyruvate transaminase: AWN88_03530.

Compounds on the reference map, across all species:
Acetyl-CoA; Thiamin diphosphate; Succinyl-CoA; Propanoyl-CoA; L-Leucine; 3-Methyl-2-oxobutanoic acid; Acetoacetate; L-Valine; 4-Methyl-2-oxopentanoate; Acetoacetyl-CoA; 2-Methyl-3-oxopropanoate; (S)-3-Hydroxy-3-methylglutaryl-CoA; L-Isoleucine; 2-Methylpropanoyl-CoA; (S)-3-Methyl-2-oxopentanoic acid; (S)-Methylmalonyl-CoA; (R)-3-Amino-2-methylpropanoate; (R)-Methylmalonyl-CoA; Methylmalonate; 3-Methylbutanoyl-CoA; 3-Methylcrotonyl-CoA; 3-Methylglutaconyl-CoA; L-3-Aminoisobutanoate; 2-Methylacetoacetyl-CoA; 2-Methylbut-2-enoyl-CoA; 2-Methylprop-2-enoyl-CoA; (2S,3S)-3-Hydroxy-2-methylbutanoyl-CoA; Branched chain fatty acid; 3-Hydroxyisovaleryl-CoA; (S)-3-Hydroxyisobutyryl-CoA; (S)-3-Hydroxyisobutyrate; (S)-Methylmalonate semialdehyde; Enzyme N6-(lipoyl)lysine; Enzyme N6-(dihydrolipoyl)lysine; 3-Methyl-1-hydroxybutyl-ThPP; [Dihydrolipoyllysine-residue (2-methylpropanoyl)transferase] S-(3-methylbutanoyl)dihydrolipoyllysine; 2-Methyl-1-hydroxypropyl-ThPP; [Dihydrolipoyllysine-residue (2-methylpropanoyl)transferase] S-(2-methylpropanoyl)dihydrolipoyllysine; 2-Methyl-1-hydroxybutyl-ThPP; [Dihydrolipoyllysine-residue (2-methylpropanoyl)transferase] S-(2-methylbutanoyl)dihydrolipoyllysine; (S)-2-Methylbutanoyl-CoA; 3-Hydroxyisovalerate

This pathway is Valine, leucine and isoleucine degradation - Agrobacterium tumefaciens S33.
KEGG pathway ata00280
Class: Metabolism > Amino acid metabolism

Modules complete in this genome:
* Propanoyl-CoA metabolism, propanoyl-CoA => succinyl-CoA (M00741)

Related pathways:
* Citrate cycle (TCA cycle); Pyrimidine metabolism; Valine, leucine and isoleucine biosynthesis; Propanoate metabolism; Terpenoid backbone biosynthesis
